One subsystem of Model Exported from COBRA Toolbox (hongzhonglu/yeast_GEM_multi_omics_analysis), a genome-scale metabolic model of Saccharomyces cerevisiae S288C: 22 reactions and 14 genes.

1. adenosylmethionine decarboxylase
   H+ + S-adenosyl-L-methionine → CO2 + S-adenosylmethioninamine  (cytoplasm)
   Genes: SPE2

2. spermidine synthase
   putrescine + S-adenosylmethioninamine → 5'-S-methyl-5'-thioadenosine + H+ + spermidine  (cytoplasm)
   Genes: SPE3

3. deoxyhypusine synthase, cytosolic/mitochondrial
   H2O + spermidine + ubiquinone-6 → 4-aminobutanal + trimethylenediamine + ubiquinol-6  (cytoplasm)
   Genes: DYS1

4. spermine synthase
   S-adenosylmethioninamine + spermidine → 5'-S-methyl-5'-thioadenosine + H+ + spermine  (cytoplasm)
   Genes: SPE4

5. poylamine oxidase
   H2O + oxygen + spermine → 3-aminopropanal + hydrogen peroxide + spermidine  (cytoplasm)
   Genes: FMS1

6. spermidine acetyltransferase
   acetyl-CoA + spermidine → CoA + H+ + N(1)-acetylspermidine  (cytoplasm)

7. diamine transaminase
   acetyl-CoA + spermine → CoA + H+ + N(1)-acetylspermine  (cytoplasm)
   Genes: PAA1

8. Aminobutyraldehyde dehydrogenase
   4-aminobutanal + H2O + NAD → gamma-aminobutyrate + 2 H+ + NADH  (cytoplasm)
   Genes: ALD4

9. L-erythro-4-hydroxyglutamate:2-oxoglutarate aminotransferase
   2-oxoglutarate + erythro-4-hydroxy-L-glutamic acid → 4-hydroxy-2-oxoglutarate + L-glutamate  (cytoplasm)
   Genes: AAT2

10. glutamate 5-kinase
   ATP + L-glutamate → ADP + L-gamma-glutamyl phosphate  (cytoplasm)
   Genes: PRO1

11. glutamate-5-semialdehyde dehydrogenase
   H+ + L-gamma-glutamyl phosphate + NADPH → L-glutamic 5-semialdehyde + NADP(+) + phosphate  (cytoplasm)
   Genes: PRO2

12. L-glutamate 5-semialdehyde dehydratase
   L-glutamic 5-semialdehyde ⇌ 1-pyrroline-5-carboxylate + H+ + H2O  (cytoplasm)

13. pyrroline-5-carboxylate reductase
   1-pyrroline-5-carboxylate + 2 H+ + NADPH → L-proline + NADP(+)  (cytoplasm)
   Genes: PRO3

14. L-erythro-4-hydroxyglutamate:2-oxoglutarate aminotransferase
   2-oxoglutarate + erythro-4-hydroxy-L-glutamic acid → 4-hydroxy-2-oxoglutarate + L-glutamate  (cytoplasm)
   Genes: AAT1

15. L-erythro-4-hydroxyglutamate:2-oxoglutarate aminotransferase
   2-oxoglutarate + erythro-4-hydroxy-L-glutamic acid → 4-hydroxy-2-oxoglutarate + L-glutamate  (cytoplasm)
   Genes: AAT2

16. ornithine decarboxylase
   H+ + ornithine → CO2 + putrescine  (cytoplasm)
   Genes: SPE1

17. ornithine transaminase
   2-oxoglutarate + ornithine → L-glutamate + L-glutamic 5-semialdehyde  (cytoplasm)
   Genes: CAR2

18. L-1-pyrroline-3-hydroxy-5-carboxylate spontaneous conversion to L-4-hydroxyglutamate semialdehyde
   1-pyrroline-3-hydroxy-5-carboxylic acid + H+ + H2O → L-4-hydroxyglutamic semialdehyde  (cytoplasm)

19. R07420
   N-phosphocreatine → phosphate + creatinine  (cytoplasm)

20. ATP:L-arginine Nomega-phosphotransferase
   ADP + H+ + N(omega)-phospho-L-arginine ⇌ ATP + L-arginine  (cytoplasm)

21. L-hydroxyproline reductase (NADP)
   1-pyrroline-3-hydroxy-5-carboxylic acid + 2 H+ + NADPH → NADP(+) + trans-4-hydroxy-L-proline  (cytoplasm)
   Genes: PRO3

22. trans-4-hydroxy-L-proline dehydrogenase
   NAD + trans-4-hydroxy-L-proline ⇌ 1-pyrroline-3-hydroxy-5-carboxylic acid + 2 H+ + NADH  (cytoplasm)
   Genes: PRO3
   Note: New rxns from databases curation (PR #304)

Genes: SPE2, ALD4, DYS1, PRO1, PRO2, AAT2, AAT1, PRO3, SPE1, CAR2, FMS1, SPE3, SPE4, PAA1

Subsystem: Arginine and proline metabolism